CoA synthesis in Enterococcus faecium UAA714
Subsystem of AGORA2 Enterococcus faecium UAA714, a genome-scale metabolic model of Enterococcus faecium UAA714, version 2.01. It holds 9 reactions and 10 genes.

1. acyl-carrier protein synthase, EC 2.7.8.7
   apoprotein + CoA -> acyl carrier protein + H+ + adenosine 3,5-bismonophosphate(4-)  (cytosol)
   Genes: SIW_RS04480

2. 2-dehydropantoate 2-reductase, EC 1.1.1.169
   2-Dehydropantoate + H+ + NADPH -> NADP+ + (R)-Pantoate  (cytosol)
   Genes: 1157453.3.2758.peg or 1157453.3.413.peg

3. Pantothenate Kinase, EC 2.7.1.33
   ATP + (R)-Pantothenate -> D-4-Phosphopantothenate + ADP + H+  (cytosol)
   Genes: 1157453.3.44_7.peg

4. Phosphopantothenate-Cysteine Ligase, EC 6.3.2.-, 6.3.2.5
   D-4-Phosphopantothenate + ATP + L-cysteine -> N-((R)-4-Phosphopantothenoyl)-L-cysteine + AMP + H+ + Diphosphate  (cytosol)
   Genes: SIW_RS13875 or SIW_RS13880

5. Phosphopantothenoylcysteine Decarboxylase, EC 4.1.1.36
   N-((R)-4-Phosphopantothenoyl)-L-cysteine + H+ -> CO2 + Pantetheine 4-phosphate  (cytosol)
   Genes: 1157453.3.458.peg

6. Phosphopantetheine Adenylyltransferase (Ec 2.7.7.3)
   ATP + H+ + Pantetheine 4-phosphate -> Dephospho-CoA + Diphosphate  (cytosol)
   Genes: 1157453.3.1261_15.peg

7. Dephospho Coenzyme A Kinase, EC 2.7.1.24
   ATP + Dephospho-CoA -> ADP + CoA + H+  (cytosol)
   Genes: 1157453.3.2019_12.peg

8. ATP:Pantothenate 4-Phosphotransferase, EC 2.7.1.33
   ATP + pantetheine <-> ADP + H+ + Pantetheine 4-phosphate  (cytosol)
   Genes: 1157453.3.44_7.peg

9. (R)-4-Phosphopantothenate:L-Cysteine Ligase Ec:6.3.2.5
   D-4-Phosphopantothenate + CTP + L-cysteine -> N-((R)-4-Phosphopantothenoyl)-L-cysteine + CMP + H+ + Diphosphate  (cytosol)
   Genes: 1157453.3.459.peg

Genes: SIW_RS04480, 1157453.3.2019_12.peg, 1157453.3.2758.peg, 1157453.3.413.peg, 1157453.3.44_7.peg, 1157453.3.458.peg, SIW_RS13875, SIW_RS13880, 1157453.3.1261_15.peg, 1157453.3.459.peg